One subsystem of Vibrio_SEED_model (ashi198/FBA_analysis), a genome-scale metabolic model of an organism or community that the file does not name: 8 reactions and 8 genes.
The model file names no subsystems; reactions are grouped by the subsystem or pathway that their identifiers have in BiGG, VMH, KEGG or MetaCyc, so a group may be only a fragment of its pathway.

1. (2S,3S)-3-hydroxy-2-methylbutanoyl-CoA:NAD+ oxidoreductase, EC 1.1.1.178, 1.1.1.35
   NAD + 2-methyl-3-hydroxy-butyryl-CoA <=> NADH + H+ + 2-Methylacetoacetyl-CoA  (cytosol_0)
   Genes: (unknown gene and (fig|6666666.1014822.peg.1771 or fig|6666666.1014822.peg.4354)) or (fig|6666666.1014822.peg.4354 or fig|6666666.1014822.peg.1771)

2. acetyl CoA propanoyl CoA 2 C acetyltransferase, EC 2.3.1.16, 2.3.1.9
   Acetyl-CoA + Propionyl-CoA <=> CoA + 2-Methylacetoacetyl-CoA  (cytosol_0)
   Genes: fig|6666666.1014822.peg.3155 or fig|6666666.1014822.peg.4353 or fig|6666666.1014822.peg.1770

3. L-Isoleucine:2-oxoglutarate aminotransferase, EC 2.6.1.42
   2-Oxoglutarate + L-Isoleucine <=> L-Glutamate + 3MOP  (cytosol_0)
   Genes: fig|6666666.1014822.peg.1725

4. L-Valine:2-oxoglutarate aminotransferase, EC 2.6.1.42, 2.6.1.6
   2-Oxoglutarate + L-Valine <=> L-Glutamate + 3-Methyl-2-oxobutanoate  (cytosol_0)
   Genes: fig|6666666.1014822.peg.1725

5. L-Leucine:2-oxoglutarate aminotransferase, EC 2.6.1.42, 2.6.1.6, 2.6.1.67
   2-Oxoglutarate + L-Leucine <=> L-Glutamate + 4MOP  (cytosol_0)
   Genes: fig|6666666.1014822.peg.1725

6. (S)-3-Hydroxyisobutyryl-CoA hydro-lyase, EC 4.2.1.17
   H2O + Methacrylyl-CoA <=> (S)-3-Hydroxyisobutyryl-CoA  (cytosol_0)
   Genes: fig|6666666.1014822.peg.3243 or fig|6666666.1014822.peg.4354 or fig|6666666.1014822.peg.1771

7. (2S,3S)-3-Hydroxy-2-methylbutanoyl-CoA hydro-liase, EC 4.2.1.17
   2-methyl-3-hydroxy-butyryl-CoA <=> H2O + Tiglyl-CoA  (cytosol_0)
   Genes: fig|6666666.1014822.peg.3243 or fig|6666666.1014822.peg.4354 or fig|6666666.1014822.peg.1771

8. (2S)-alpha-Leucine 2,3-aminomutase, EC 5.4.3.7
   L-Leucine <=> L-beta-Leucine  (cytosol_0)
   Genes: fig|6666666.1014822.peg.4393

Genes: fig|6666666.1014822.peg.1771, fig|6666666.1014822.peg.4354, fig|6666666.1014822.peg.1725, fig|6666666.1014822.peg.3243, fig|6666666.1014822.peg.4393, fig|6666666.1014822.peg.3155, fig|6666666.1014822.peg.4353, fig|6666666.1014822.peg.1770

Subsystem: Valine, leucine and isoleucine degradation